Exchange and demand reactions in Lactiplantibacillus plantarum
Subsystem of Lactobacillus plantarum strain P67 (Tjmoutinho/Lactobacillus), a genome-scale metabolic model of Lactiplantibacillus plantarum. It holds 101 reactions.

Boundary reactions, extracellular, both ways: H+; L-methionine R-oxide; Pb; Glycine; L-alanylglycine; ala-L-Thr-L; ala-L-glu-L; Salicin; Cd2+; GLUM; D-Fructose; Glycerol-3-phosphate; H2O; L-Glutamate; Na+; Cu2+; L-Arabinose; D-Mannitol; Cys-Gly; GLCN; NH3; Fe2+; Maltose; Glycerol; Gly-Met; Phosphate; L-Methionine; Choline sulfate; Zn2+; Choline; ala-L-asp-L; Sucrose; Dulcose; Gly-Phe; D-Serine; L-Serine; Xylose; Ferrichrome; D-Methionine; N-Acetyl-D-glucosamine; Butyro-betaine; Gly-Cys; Ursin; XAN; Gly-Gln; Allantoin; Riboflavin; Sorbitol; D-Alanine; Galactose; L-Malate; 2-Oxoglutarate; Cytosine; Mg; K+; D-Mannose; Thiamin; L-Lactate; L-Lysine; BET; Gly-Tyr; fe3; Mn2+; Co2+; ARSENOBETAINE; L-Methionine S-oxide; Hg2+; Ala-Leu; gly-asp-L; D-Glucose; TRHL; D-Ribose; HYXN; crotonobetaine; gly-pro-L; Gly-Leu; BIOT; O2; gly-glu-L; Ala-Gln; Uracil; L-Glutamine; met-L-ala-L; gly-asn-L; Ala-His; CELB; CO2; L-Isoleucine; Lanosterol; PAN; Spermidine; Menaquinone 7; Nicotinamide ribonucleotide; Cl-; Folate; ocdca; Ca2+; L-Valine; Sulfate; Heme.

Boundary reactions, cytosol, both ways: Biomass.